# Phospholipid Biosynthesis CL(14:0/18:1(9Z)/14:0/17:0cycw7) (SMP0629035)

Organism: Escherichia coli IHE3034
Category: Metabolite Pathway / Metabolic

## Reactions among these elements
1. acyl-[acp]  + Glycerol 3-phosphate => a holo-[acyl-carrier protein] + LysoPA(14:0/0:0); catalysed by glycerol-3-phosphate acyltransferase
2. LysoPA(14:0/0:0) + Oleoyl-CoA => Coenzyme A + PA(14:0/18:1(9Z)); catalysed by 1-Acyl-sn-glycerol-3-phosphate acyltransferase
3. PA(14:0/18:1(9Z)) + Hydrogen Ion + Cytidine triphosphate => Pyrophosphate + CDP-DG(14:0/18:1(9Z)); catalysed by Phosphatidate cytidylyltransferase
4. PG(14:0/17:0cycw7) + PE(14:0/18:1(9Z)) => Ethanolamine + CL(14:0/18:1(9Z)/14:0/17:0cycw7); catalysed by cardiolipin synthase c
5. PG(14:0/17:0cycw7) + PG(14:0/18:1(9Z)) => Glycerol + CL(14:0/18:1(9Z)/14:0/17:0cycw7); catalysed by cardiolipin synthase
6. Tetradecanoyl-CoA  + Glycerol 3-phosphate => Coenzyme A + LysoPA(14:0/0:0); catalysed by Glycerol-3-phosphate acyltransferase, glycerol-3-phosphate acyltransferase

## Metabolites
acyl-[acp] ; a holo-[acyl-carrier protein]; CDP-DG(14:0/17:0cycw7); CDP-DG(14:0/18:1(9Z)); CL(14:0/18:1(9Z)/14:0/17:0cycw7); Cytidine monophosphate; Cytidine triphosphate; Dihydroxyacetone phosphate; Ethanolamine; Glycerol; Glycerol 3-phosphate; L-Serine; LysoPA(14:0/0:0); NADP; NADPH; Oleoyl-CoA; PA(14:0/18:1(9Z)); PE(14:0/18:1(9Z)); PG(14:0/17:0cycw7); PG(14:0/18:1(9Z)); PGP(14:0/17:0cycw7); PS(14:0/18:1(9Z)); Tetradecanoyl-CoA 

## Description
Phospholipids are membrane components in E. coli. The major phospholipids of E. coli are phosphatidylethanolamine, phosphatidylglycerol, and cardiolipin. All phospholipids contain sn-glycerol-3-phosphate esterified with fatty acids at the sn-1 and sn-2 positions. The reaction starts from a glycerone phosphate (dihydroxyacetone phosphate) produced in glycolysis. The glycerone phosphate is transformed into an sn-glycerol 3-phosphate (glycerol 3 phosphate) by NADPH-driven glycerol-3-phosphate dehydrogenase. sn-Glycerol 3-phosphate is transformed to a 1-acyl-sn-glycerol 3-phosphate (lysophosphatidic acid). This can be achieved by an sn-glycerol-3-phosphate acyltransferase that interacts either with a long-chain acyl-CoA or with an acyl-[acp]. The 1-acyl-sn-glycerol 3-phosphate is transformed into a 1,2-diacyl-sn-glycerol 3-phosphate (phosphatidic acid) through a 1-acylglycerol-3-phosphate O-acyltransferase. This compound is then converted into a CPD-diacylglycerol through a CTP phosphatidate cytididyltransferase. CPD-diacylglycerol can be transformed either into an L-1-phosphatidylserine or an L-1-phosphatidylglycerol-phosphate through a phosphatidylserine synthase or a phosphatidylglycerophosphate synthase, respectively. The L-1-phosphatidylserine transforms into L-1-phosphatidylethanolamine through a phosphatidylserine decarboxylase. On the other hand, L-1-phosphatidylglycerol-phosphate gets transformed into an L-1-phosphatidyl-glycerol through a phosphatidylglycerophosphatase. These 2 products combine to produce a cardiolipin and an ethanolamine. The L-1 phosphatidyl-glycerol can also interact with cardiolipin synthase resulting in a glycerol and a cardiolipin.

## References
PMID 8041620, PMID 9278503, PMID 16738553, PMID 10074094, PMID 6251087, PMID 6997313, PMID 1557036, PMID 2995358, PMID 2002065, PMID 9205837, PMID 3042771, PMID 7610040, PMID 3003065, PMID 8195097, PMID 9097040, PMID 2846511, PMID 8940025